# Cardiolipin Biosynthesis CL(i-13:0/a-15:0/i-18:0/i-13:0) (SMP0055809, PW056726)

Organism: Homo sapiens
Category: Disease

## Steps
1. NADH + Dihydroxyacetone phosphate + Hydrogen Ion => NAD + Glycerol 3-phosphate; catalyst: Glycerol-3-phosphate dehydrogenase [NAD(+)], cytoplasmic (GPD1)
2. Isotridecanoyl-CoA + Glycerol 3-phosphate => Coenzyme A + LPA(i-13:0/0:0); catalyst: Glycerol-3-phosphate acyltransferase 1, mitochondrial (GPAM)
3. LPA(i-13:0/0:0) + Anteisopentadecanoyl-CoA => Coenzyme A + PA(i-13:0/a-15:0); catalyst: 1-acyl-sn-glycerol-3-phosphate acyltransferase epsilon (AGPAT5)
4. Cytidine triphosphate + PA(i-13:0/a-15:0) => CDP-DG(i-13:0/a-15:0) + Pyrophosphate; catalyst: Phosphatidate cytidylyltransferase 2 (CDS2); EC 2.7.7.41
5. CDP-DG(i-13:0/a-15:0) + Glycerol 3-phosphate => PGP(i-13:0/a-15:0) + Cytidine monophosphate; catalyst: CDP-diacylglycerol--glycerol-3-phosphate 3-phosphatidyltransferase, mitochondrial (PGS1); EC 2.7.8.5
6. PGP(i-13:0/a-15:0) + Water => PG(i-13:0/a-15:0) + Phosphate; catalyst: Phosphatidylglycerophosphatase and protein-tyrosine phosphatase 1 (PTPMT1)
7. CDP-DG(i-18:0/i-13:0) + PG(i-13:0/a-15:0) => Cytidine monophosphate + CL(i-13:0/a-15:0/i-18:0/i-13:0); catalyst: Cardiolipin synthase (CRLS1)

## Linked pathways
Glycolysis via Dihydroxyacetone phosphate

## Proteins
Phosphatidate cytidylyltransferase 2 (CDS2, O95674); Cardiolipin synthase (CRLS1, Q9UJA2); CDP-diacylglycerol--glycerol-3-phosphate 3-phosphatidyltransferase, mitochondrial (PGS1, Q32NB8); Glycerol-3-phosphate acyltransferase 1, mitochondrial (GPAM, Q9HCL2); Glycerol-3-phosphate dehydrogenase [NAD(+)], cytoplasmic (GPD1, P21695); Phosphatidylglycerophosphatase and protein-tyrosine phosphatase 1 (PTPMT1, Q8WUK0); 1-acyl-sn-glycerol-3-phosphate acyltransferase epsilon (AGPAT5, Q9NUQ2)

## Metabolites
Anteisopentadecanoyl-CoA; CDP-DG(i-13:0/a-15:0); CDP-DG(i-18:0/i-13:0); CL(i-13:0/a-15:0/i-18:0/i-13:0); Coenzyme A; Cytidine monophosphate; Cytidine triphosphate; Dihydroxyacetone phosphate; Glycerol 3-phosphate; Hydrogen Ion; Isotridecanoyl-CoA; LPA(i-13:0/0:0); NAD; NADH; PA(i-13:0/a-15:0); PG(i-13:0/a-15:0); PGP(i-13:0/a-15:0); Phosphate; Pyrophosphate; Water

## Summary
Cardiolipin (CL) is an important component of the inner mitochondrial membrane where it constitutes about 20% of the total lipid composition. It is essential for the optimal function of numerous enzymes that are involved in mitochondrial energy metabolism. (Wikipedia) Cardiolipin biosynthesis occurs mainly in the mitochondria, but there also exists an alternative synthesis route for CDP-diacylglycerol that takes place in the endoplasmic reticulum. This second route may supplement this pathway. All membrane-localized enzymes are coloured dark green in the image. First, dihydroxyacetone phosphate (or glycerone phosphate) from glycolysis is used by the cytosolic enzyme glycerol-3-phosphate dehydrogenase [NAD(+)] to synthesize sn-glycerol 3-phosphate. Second, the mitochondrial outer membrane enzyme glycerol-3-phosphate acyltransferase esterifies an acyl-group to the sn-1 position of sn-glycerol 3-phosphate to form 1-acyl-sn-glycerol 3-phosphate (lysophosphatidic acid or LPA). Third, the enzyme 1-acyl-sn-glycerol-3-phosphate acyltransferase converts LPA into phosphatidic acid (PA or 1,2-diacyl-sn-glycerol 3-phosphate) by esterifying an acyl-group to the sn-2 position of the glycerol backbone. PA is then transferred to the inner mitochondrial membrane to continue cardiolipin synthesis. Fourth, magnesium-dependent phosphatidate cytidylyltransferase catalyzes the conversion of PA into CDP-diacylglycerol. Fifth, CDP-diacylglycerol--glycerol-3-phosphate 3-phosphatidyltransferase synthesizes phosphatidylglycerophosphate (PGP). Sixth, phosphatidylglycerophosphatase and protein-tyrosine phosphatase dephosphorylates PGP to form phosphatidylglycerol (PG). Last, cardiolipin synthase catalyzes the synthesis of cardiolipin by transferring a phosphatidyl group from a second CDP-diacylglycerol to PG. It requires a divalent metal cation cofactor. Newly synthesized cardiolipins undergo remodeling, a process carried out by the enzyme tafazzin. A mutated tafazzin gene disrupts this post-synthetic remodeling and causes Barth syndrome (BTHS), an X-linked human disease (PMID: 16973164). BTHS patients seem to lack acyl specificity and consequently, many potential cardiolipin species can exist (PMID: 16226238).

## References
PMID 16678169, PMID 21173190, PMID 22409430, PMID 18238778, PMID 16460752, PMID 24549054, PMID 7772607, PMID 14702039, PMID 17974005